Pentose and glucuronate interconversions - Rhodococcus sp. WMMA185
KEGG pathway rhw00040
Organism: Rhodococcus sp. WMMA185 (Prokaryotes > Bacteria > Actinomycetota > Rhodococcus)
Projected from a reference pathway through KEGG orthologs, so not all of it need apply to this organism.
Class: Metabolism > Carbohydrate metabolism

[Reactions]
- L-Xylulose <=> Xylitol. Xylitol + NADP+ <=> L-Xylulose + NADPH + H+ (R01904, EC 1.1.1.10). Catalysed by L-xylulose reductase: BFN03_02980.
- Xylitol <=> D-Xylulose. Xylitol + NAD+ <=> D-Xylulose + NADH + H+ (R01896, EC 1.1.1.14). Catalysed by L-iditol 2-dehydrogenase: BFN03_19350.
- D-Xylulose <=> D-Xylulose 5-phosphate. ATP + D-Xylulose <=> ADP + D-Xylulose 5-phosphate (R01639, EC 2.7.1.17). Catalysed by xylulokinase: BFN03_19335, BFN03_00875, BFN03_19010, BFN03_19030.
- D-Glucose 1-phosphate => UDP-glucose. UTP + D-Glucose 1-phosphate <=> Diphosphate + UDP-glucose (R00289, EC 2.7.7.9). Catalysed by UTP--glucose-1-phosphate uridylyltransferase: BFN03_01615.
- D-Mannonate <=> 2-Dehydro-3-deoxy-D-gluconate. D-Mannonate <=> 2-Dehydro-3-deoxy-D-gluconate + H2O (R05606, EC 4.2.1.8). Catalysed by mannonate dehydratase: BFN03_19300; mannonate dehydratase: BFN03_07605.
- 2,5-Dioxopentanoate => 2-Oxoglutarate. 2,5-Dioxopentanoate + NAD+ + H2O <=> 2-Oxoglutarate + NADH + H+ (R11768, EC 1.2.1.-). Catalysed by alpha-ketoglutaric semialdehyde dehydrogenase: BFN03_15845.
- D-Ribulose 5-phosphate <=> D-Xylulose 5-phosphate (R01529, EC 5.1.3.1). Catalysed by ribulose-phosphate 3-epimerase: BFN03_07380.
